AGORA2 Escherichia coli KTE6: Nitrogen metabolism
Organism: Escherichia coli KTE6
4 reactions and 4 genes.

1. NADH:hydroxylamine oxidoreductase (HAMNOR)
   Water + Nicotinamide adenine dinucleotide + Ammonium ⇌ 2 proton + Hydroxylamine + Nicotinamide adenine dinucleotide - reduced  (cytosol)
   Genes: WCG_RS09685 or WP_000458841.1

2. nitric oxide dioxygenase (NODOx), EC 1.14.12.17
   Nicotinamide adenine dinucleotide - reduced + 2 Nitric oxide + 2 O2 → proton + Nicotinamide adenine dinucleotide + 2 Nitrate  (cytosol)
   Genes: 1169327.3.5064_88.peg

3. nitric oxide dioxygenase (NODOy), EC 1.14.12.17
   Nicotinamide adenine dinucleotide phosphate - reduced + 2 Nitric oxide + 2 O2 → proton + Nicotinamide adenine dinucleotide phosphate + 2 Nitrate  (cytosol)
   Genes: 1169327.3.5064_88.peg

4. Ureidoglycolate hydrolase (UGLYCH), EC 3.5.3.19
   Water + 2 proton + (-)-Ureidoglycolate → Carbon dioxide + glyoxylate + 2 Ammonium  (cytosol)
   Genes: WCG_RS11385

Genes: WCG_RS09685, WP_000458841.1, 1169327.3.5064_88.peg, WCG_RS11385